AGORA2 Sarcina nov ERR1022468: Thiamine metabolism
Organism: Sarcina nov ERR1022468
7 reactions and 11 genes.

1. thiazole phosphate synthesis
   ATP + L-cysteine + 1-deoxy-D-xylulose 5-phosphate + L-tyrosine → 4-Hydroxy-benzyl alcohol + 4-Methyl-5-(2-phosphoethyl)-thiazole + L-alanine + AMP + CO2 + H2O + H+ + Diphosphate  (cytosol)
   Genes: unknown genes and (ERR1022468.contigs.RAST.CDS.3178 or ERR1022468.contigs.RAST.CDS.887 or ERR1022468.contigs.RAST.CDS.1772 or ERR1022468.contigs.RAST.CDS.2610 or ERR1022468.contigs.RAST.CDS.3219 or ERR1022468.contigs.RAST.CDS.2679)

2. thiamine-phosphate diphosphorylase, EC 2.5.1.3
   2-Methyl-4-amino-5-hydroxymethylpyrimidine diphosphate + 4-Methyl-5-(2-phosphoethyl)-thiazole + H+ → Diphosphate + Thiamin monophosphate  (cytosol)
   Genes: ERR1022468.contigs.RAST.CDS.908

3. Thiamin Pyrophosphokinase (Ec 2.7.6.2)
   ATP + Thiamin → AMP + H+ + Thiamine diphosphate  (cytosol)
   Genes: ERR1022468.contigs.RAST.CDS.2119

4. thiaminase, EC 3.5.99.2
   H2O + Thiamin → 4-Amino-5-hydroxymethyl-2-methylpyrimidine + 4-Methyl-5-(2-hydroxyethyl)-thiazole + H+  (cytosol)
   Genes: ERR1022468.contigs.RAST.CDS.906

5. hydroxymethylpyrimidine kinase (ATP), EC 2.7.1.49
   4-Amino-5-hydroxymethyl-2-methylpyrimidine + ATP → 4-Amino-2-methyl-5-phosphomethylpyrimidine + ADP + H+  (cytosol)
   Genes: ERR1022468.contigs.RAST.CDS.904

6. phosphomethylpyrimidine kinase, EC 2.7.4.7
   4-Amino-2-methyl-5-phosphomethylpyrimidine + ATP → 2-Methyl-4-amino-5-hydroxymethylpyrimidine diphosphate + ADP  (cytosol)
   Genes: ERR1022468.contigs.RAST.CDS.904

7. hydroxyethylthiazole kinase, EC 2.7.1.50
   4-Methyl-5-(2-hydroxyethyl)-thiazole + ATP → 4-Methyl-5-(2-phosphoethyl)-thiazole + ADP + H+  (cytosol)
   Genes: ERR1022468.contigs.RAST.CDS.905

Genes: ERR1022468.contigs.RAST.CDS.905, ERR1022468.contigs.RAST.CDS.904, ERR1022468.contigs.RAST.CDS.3178, ERR1022468.contigs.RAST.CDS.887, ERR1022468.contigs.RAST.CDS.1772, ERR1022468.contigs.RAST.CDS.2610, ERR1022468.contigs.RAST.CDS.3219, ERR1022468.contigs.RAST.CDS.2679, ERR1022468.contigs.RAST.CDS.2119, ERR1022468.contigs.RAST.CDS.906, ERR1022468.contigs.RAST.CDS.908